# Cardiolipin Biosynthesis CL(i-12:0/i-15:0/18:2(9Z,11Z)/21:0) (PW536166)

Organism: Mus musculus
Category: Metabolic
Propagated by homology from PW412426

## Summary
Cardiolipin (CL) is an important component of the inner mitochondrial membrane where it constitutes about 20% of the total lipid composition. It is essential for the optimal function of numerous enzymes that are involved in mitochondrial energy metabolism (Wikipedia). Cardiolipin biosynthesis occurs mainly in the mitochondria, but there also exists an alternative synthesis route for CDP-diacylglycerol that takes place in the endoplasmic reticulum. This second route may supplement this pathway. All membrane-localized enzymes are coloured dark green in the image. First, dihydroxyacetone phosphate (or glycerone phosphate) from glycolysis is used by the cytosolic enzyme glycerol-3-phosphate dehydrogenase [NAD(+)] to synthesize sn-glycerol 3-phosphate. Second, the mitochondrial outer membrane enzyme glycerol-3-phosphate acyltransferase esterifies an acyl-group to the sn-1 position of sn-glycerol 3-phosphate to form 1-acyl-sn-glycerol 3-phosphate (lysophosphatidic acid or LPA). Third, the enzyme 1-acyl-sn-glycerol-3-phosphate acyltransferase converts LPA into phosphatidic acid (PA or 1,2-diacyl-sn-glycerol 3-phosphate) by esterifying an acyl-group to the sn-2 position of the glycerol backbone. PA is then transferred to the inner mitochondrial membrane to continue cardiolipin synthesis. Fourth, magnesium-dependent phosphatidate cytidylyltransferase catalyzes the conversion of PA into CDP-diacylglycerol. Fifth, CDP-diacylglycerol--glycerol-3-phosphate 3-phosphatidyltransferase synthesizes phosphatidylglycerophosphate (PGP). Sixth, phosphatidylglycerophosphatase and protein-tyrosine phosphatase dephosphorylates PGP to form phosphatidylglycerol (PG). Last, cardiolipin synthase catalyzes the synthesis of cardiolipin by transferring a phosphatidyl group from a second CDP-diacylglycerol to PG. It requires a divalent metal cation cofactor.

## Reactions among these elements
1. Dihydroxyacetone phosphate + NADH => Glycerol 3-phosphate + NAD; catalyst: Glycerol-3-phosphate dehydrogenase [NAD(+)], cytoplasmic (Gpd1)
2. Isododecanoyl-CoA + Glycerol 3-phosphate => Coenzyme A + LysoPA(i-12:0/0:0); catalyst: Glycerol-3-phosphate acyltransferase
3. LysoPA(i-12:0/0:0) + Isopentadecanoyl-CoA => PA(i-12:0/i-15:0) + Coenzyme A; catalyst: 1-Acyl-sn-glycerol-3-phosphate acyltransferase epsilon
4. Cytidine triphosphate + PA(i-12:0/i-15:0) => Pyrophosphate + CDP-DG(i-12:0/i-15:0); catalyst: Phosphatidate cytidylyltransferase 2
5. CDP-DG(i-12:0/i-15:0) + Glycerol 3-phosphate => PGP(i-12:0/i-15:0) + Cytidine monophosphate; catalyst: CDP-diacylglycerol--glycerol-3-phosphate 3-phosphatidyltransferase, mitochondrial

## Proteins
Glycerol-3-phosphate dehydrogenase [NAD(+)], cytoplasmic (Gpd1, P13707); Glycerol-3-phosphate dehydrogenase [NAD(+)], cytoplasmic (Gpd1, Q5DTS5); 1-Acyl-sn-glycerol-3-phosphate acyltransferase epsilon (Agpat5, Q9D1E8); 1-acyl-sn-glycerol-3-phosphate acyltransferase epsilon (Agpat5, Q8CGN6); Phosphatidate cytidylyltransferase 2 (Cds2, Q99L43); Phosphatidate cytidylyltransferase 2 (Cds2, Q6NSU1); CDP-diacylglycerol--glycerol-3-phosphate 3-phosphatidyltransferase, mitochondrial (Pgs1, Q8BHF7); CDP-diacylglycerol--glycerol-3-phosphate 3-phosphatidyltransferase, mitochondrial (Pgs1, Q8R4R7); Phosphatidylglycerophosphatase and protein-tyrosine phosphatase 1 (Ptpmt1, Q66GT5); Phosphatidylglycerophosphatase and protein-tyrosine phosphatase 1 (Ptpmt1, Q9D622); Glycerol-3-phosphate acyltransferase; Cardiolipin synthase

## Genes in the diagram
Gpam, Crls1

## Metabolites
CDP-DG(i-12:0/i-15:0); Coenzyme A; Cytidine monophosphate; Cytidine triphosphate; Dihydroxyacetone phosphate; Glycerol 3-phosphate; Hydrogen Ion; Isododecanoyl-CoA; Isopentadecanoyl-CoA; LysoPA(i-12:0/0:0); NAD; NADH; PA(i-12:0/i-15:0); PG(16:0/16:0); PGP(i-12:0/i-15:0); Phosphate; Pyrophosphate; Water